AGORA 1.03 Raoultella planticola ATCC 33531: genome-scale metabolic model of Raoultella planticola ATCC 33531
AGORA reconstructs the metabolism of human gut microbes semi-automatically (Magnusdottir et al. 2017, PMID 27893703).

The model has 1918 reactions, 1479 metabolites and 1480 genes. Metabolites by compartment: cytosol 1276, extracellular space 203.

Subsystems (reactions, genes):
- Transport, extracellular: 250, 345
- Glycerophospholipid metabolism: 233, 35
- Exchange/demand reaction: 213, 104
- Fatty acid synthesis: 155, 22
- Nucleotide interconversion: 78, 56
- Arginine and proline metabolism: 46, 73
- Cell wall biosynthesis: 41, 27
- Glycolysis/gluconeogenesis: 38, 72
- Valine, leucine, and isoleucine metabolism: 31, 34
- Lipopolysaccharide biosynthesis: 30, 21
- Methionine and cysteine metabolism: 29, 34
- Pyruvate metabolism: 29, 59
- Glycine, serine, alanine, and threonine metabolism: 28, 50
- Pentose phosphate pathway: 27, 49
- Citric acid cycle: 26, 35
- Phenylalanine metabolism: 26, 33
- Folate metabolism: 26, 23
- Starch and sucrose metabolism: 24, 25
- Pyrimidine synthesis: 24, 22
- Reactions with no subsystem: 24, 58
- Pentose and glucuronate interconversions: 22, 32
- Ubiquinone and other terpenoid-quinone biosynthesis: 21, 17
- Glyoxylate and dicarboxylate metabolism: 21, 34
- NAD metabolism: 20, 17
- Vitamin B12 metabolism: 19, 14
- Histidine metabolism: 19, 29
- Fructose and mannose metabolism: 19, 30
- Aminosugar metabolism: 18, 20
- Peptide metabolism: 18, 7
- Purine catabolism: 17, 18
- Pyrimidine catabolism: 17, 16
- Tyrosine metabolism: 16, 37
- Alanine and aspartate metabolism: 14, 31
- Vitamin B2 metabolism: 14, 15
- Terpenoid backbone biosynthesis: 14, 9
- CoA synthesis: 13, 13
- Butanoate metabolism: 13, 14
- Vitamin B6 metabolism: 13, 16
- Purine synthesis: 13, 14
- Benzoate degradation: 12, 15
- Propanoate metabolism: 12, 20
- Tryptophan metabolism: 12, 15
- Galactose metabolism: 12, 16
- Glutamate metabolism: 10, 14
- Inositol phosphate metabolism: 9, 8
- Fatty acid oxidation: 9, 11
- Lysine metabolism: 9, 10
- Thiamine metabolism: 9, 11
- Heme synthesis: 9, 8
- Glutathione metabolism: 8, 15
- Ascorbate and aldarate metabolism: 7, 8
- Urea cycle: 7, 12
- Biotin metabolism: 6, 15
- Others: 6, 12
- Plant polysaccharide degradation: 6, 4
- Nitrogen metabolism: 6, 14
- Sulfur metabolism: 6, 9
- beta-Alanine metabolism: 5, 15
- Cholesterol metabolism: 5, 4
- Unassigned: 5, 8
- Nucleotide salvage pathway: 4, 4
- Naphthalene degradation: 4, 3
- Aminobenzoate degradation: 3, 5
- Methane metabolism: 3, 3
- Tetrahydrobiopterin metabolism: 3, 3
- Miscellaneous: 3, 4
- Selenoamino acid metabolism: 3, 4
- ROS detoxification: 3, 5
- Polycyclic aromatic hydrocarbon degradation: 2, 2
- Biosynthesis of siderophore group nonribosomal peptides: 2, 5
- Nucleotide sugar metabolism: 2, 3
- tRNA Charging: 2, 2
- Squalene and cholesterol synthesis: 2, 3
- CoA catabolism: 2, 4
- Vitamin A metabolism: 2, 8
- Tropane, piperidine and pyridine alkaloid biosynthesis: 1, 1
- Phosphonate and phosphinate metabolism: 1, 1
- O-Glycan degradation: 1, 1
- Aminophosphonate metabolism: 1, 1
- Oxidative phosphorylation: 1, 2
- Lipoate metabolism: 1, 3
- Carbon fixation in photosynthetic organisms: 1, 1
- Steroid metabolism: 1, 1
- Bile acid synthesis: 1, 7

Biomass reaction biomass398: 0.0030965 10-Formyltetrahydrofolate + 0.0030965 2-Demethylmenaquinone 8 + 0.0030965 5-Methyltetrahydrofolate + 0.0030965 acyl carrier protein + 0.025011 Peptidoglycan polymer (n subunits) + 0.0030965 Adenosylcobalamin + 0.42793 L-alanine + 0.0030965 S-Adenosyl-L-methionine + 0.2467 L-argininium(1+) + 0.20083 L-asparagine + 0.20083 L-aspartate(1-) + 40.1102 ATP + 0.0030965 calcium(2+) + 0.0030965 Chloride + 0.010648 cardiolipin (tetraoctadecanoyl, n-C18:0) + 0.010648 cardiolipin (14-methyl-hexadecanoyl, anteiso-C17) + 0.010648 cardiolipin (15-methyl-hexadecanoyl, iso-C17) + 0.0030965 Coenzyme A + 0.0030965 Co2+ + 0.025011 core oligosaccharide lipid A + 0.084104 CTP + 0.0030965 Cu2+ + 0.076146 L-cysteine + 0.014177 dATP + 0.017863 dCTP + 0.017863 dGTP + DNA replication + 0.014177 dTTP + 0.0030965 Flavin adenine dinucleotide oxidized + 0.0030965 Fe2+ + 0.0030965 Fe3+ + 0.21909 L-glutamine + 0.21909 L-glutamate(1-) + 0.50987 Glycine + 0.0030965 Reduced glutathione + 0.13541 GTP + 35.5403 Water + 0.079264 L-histidine + 0.2418 L-isoleucine + 0.0030965 potassium + 0.37539 L-leucine + 0.28544 L-lysinium(1+) + 0.1278 L-methionine + 0.0030965 magnesium + 0.0030965 Mn2+ + 0.0030965 Menaquinone 8 + 0.0030965 Nicotinamide adenine dinucleotide + 0.0030965 Nicotinamide adenine dinucleotide phosphate + 0.010648 phosphatidylethanolamine (dioctadecanoyl, n-C18:0) + 0.010648 Phosphatidylethanolamine (14-methyl-hexadecanoyl, anteiso-C17) + 0.010648 Phosphatidylethanolamine (15-methyl-hexadecanoyl, iso-C17) + 0.010648 Phosphatidylglycerol (dioctadecanoyl, n-C18:0) + 0.010648 Phosphatidylglycerol (14-methyl-hexadecanoyl, anteiso-C17) + 0.010648 Phosphatidylglycerol (15-methyl-hexadecanoyl, iso-C17) + 0.15452 L-phenylalanine + 0.0030965 Protoheme + 0.18435 L-proline + Protein biosynthesis + 0.0030965 Putrescine + 0.0030965 Pyridoxal 5-phosphate + 0.0030965 Ubiquinone-8 + 0.0030965 Riboflavin + RNA transcription + 0.17946 L-serine + 0.0030965 Siroheme + 0.0030965 sulfate + 0.0030965 Spermidine + 0.0030965 5,6,7,8-Tetrahydrofolate + 0.0030965 Thiamine diphosphate + 0.21107 L-threonine + 0.047202 L-tryptophan + 0.12068 L-tyrosine + 0.025011 Undecaprenyl diphosphate + 0.090832 UTP + 0.35223 L-valine + 0.0030965 Zinc => 0.025011 Peptidoglycan polymer (n-1 subunits) + 40 ADP + 0.0030965 apoprotein + Produced biomass + 0.0030965 Cobinamide + 0.0030965 5,6-Dimethylbenzimidazole + 40 proton + 39.9969 hydrogenphosphate + 0.4846 Diphosphate